One subsystem of RAW264_7_v2 (chebaleksandr/MACROPHAGE_BI_2018), a genome-scale metabolic model of Mus musculus: 10 reactions.

1. Retinal dehydrogenase, EC 1.2.1.36
   H2O + Nicotinamide adenine dinucleotide + Retinal → 2 H+ + Nicotinamide adenine dinucleotide - reduced + Retinoate  (cytoplasm)

2. Retinal dehydrogenase (NADPH)
   H2O + Nicotinamide adenine dinucleotide phosphate + Retinal → 2 H+ + Nicotinamide adenine dinucleotide phosphate - reduced + Retinoate  (cytoplasm)

3. Retinal dehydrogenase
   H2O + Nicotinamide adenine dinucleotide + cis-13-retinal → 13-cis-retinoate + 2 H+ + Nicotinamide adenine dinucleotide - reduced  (cytoplasm)

4. Retinal dehydrogenase (NADPH)
   H2O + Nicotinamide adenine dinucleotide phosphate + cis-13-retinal → 13-cis-retinoate + 2 H+ + Nicotinamide adenine dinucleotide phosphate - reduced  (cytoplasm)

5. Lecithin retinol acyltransferase (11-cis)
   Phosphatidylcholine (homo sapiens) + cis-11-retinol → fatty acid 11-cis-retinol + lysophosphatidylcholine (homo sapiens)  (cytoplasm)

6. Retinyl ester hydrolase (11-cis)
   fatty acid 11-cis-retinol + H2O → R total 2 position + H+ + cis-11-retinol  (cytoplasm)

7. Lecithin retinol acyltransferase (9-cis)
   Phosphatidylcholine (homo sapiens) + 9-cis-retinol → fatty acid 9-cis-retinol + lysophosphatidylcholine (homo sapiens)  (cytoplasm)

8. Retinyl ester hydrolase (9-cis)
   fatty acid 9-cis-retinol + H2O → R total 2 position + H+ + 9-cis-retinol  (cytoplasm)

9. Retinol acyltransferase
   R total 2 coenzyme A + Retinol → Coenzyme A + fatty acid retinol  (cytoplasm)

10. Retinyl ester hydrolase
   H2O + fatty acid retinol → R total 2 position + H+ + Retinol  (cytoplasm)

Subsystem: Vitamin A Metabolism